Pathway: Fatty acid metabolism - Candidatus Methylospira mobilis
KEGG pathway mmob01212
Organism: Candidatus Methylospira mobilis (Prokaryotes > Bacteria > other Gammaproteobacteria > Methylospira)
Projected from a reference pathway through KEGG orthologs, so not all of it need apply to this organism.
Class: Pathway map

[Fatty acid biosynthesis, elongation (module M00083, complete in this genome)]
1) Acetyl-[acyl-carrier protein] + Malonyl-[acyl-carrier protein] => Acetoacetyl-[acp]. Acetyl-[acyl-carrier protein] + Malonyl-[acyl-carrier protein] <=> Acetoacetyl-[acp] + CO2 + Acyl-carrier protein (R04355, EC 2.3.1.179, 2.3.1.41). Catalysed by 3-oxoacyl-[acyl-carrier-protein] synthase I: fabB (F6R98_15350), F6R98_17435; 3-oxoacyl-[acyl-carrier-protein] synthase II: fabF (F6R98_14090).
2) Acetoacetyl-[acp] => (3R)-3-Hydroxybutanoyl-[acyl-carrier protein]. (3R)-3-Hydroxybutanoyl-[acyl-carrier protein] + NADP+ <=> Acetoacetyl-[acp] + NADPH + H+ (R04533, EC 1.1.1.100). Catalysed by 3-oxoacyl-[acyl-carrier protein] reductase: F6R98_01050, F6R98_11965, F6R98_12625, fabG (F6R98_14100), fabG (F6R98_17450), F6R98_19130, F6R98_19215.
3) (3R)-3-Hydroxybutanoyl-[acyl-carrier protein] => But-2-enoyl-[acyl-carrier protein]. (3R)-3-Hydroxybutanoyl-[acyl-carrier protein] <=> But-2-enoyl-[acyl-carrier protein] + H2O (R04428, EC 4.2.1.59). Catalysed by 3-hydroxyacyl-[acyl-carrier protein] dehydratase / trans-2-decenoyl-[acyl-carrier protein] isomerase: fabA (F6R98_15355); 3-hydroxyacyl-[acyl-carrier-protein] dehydratase: fabZ (F6R98_16340).
4) But-2-enoyl-[acyl-carrier protein] => Butyryl-[acp]. Butyryl-[acp] + NAD+ <=> But-2-enoyl-[acyl-carrier protein] + NADH + H+ (R04429, EC 1.3.1.9). Catalysed by enoyl-[acyl-carrier protein] reductase I: F6R98_00280. Alternatively: Butyryl-[acp] + NADP+ <=> But-2-enoyl-[acyl-carrier protein] + NADPH + H+ (R04430, EC 1.3.1.10). Catalysed by enoyl-[acyl-carrier protein] reductase I: F6R98_00280.
5) Butyryl-[acp] + Malonyl-[acyl-carrier protein] => 3-Oxohexanoyl-[acp]. Butyryl-[acp] + Malonyl-[acyl-carrier protein] <=> 3-Oxohexanoyl-[acp] + CO2 + Acyl-carrier protein (R04952, EC 2.3.1.179, 2.3.1.41). Catalysed by 3-oxoacyl-[acyl-carrier-protein] synthase I: fabB, F6R98_17435; 3-oxoacyl-[acyl-carrier-protein] synthase II: fabF.
6) 3-Oxohexanoyl-[acp] => (3R)-3-Hydroxyhexanoyl-[acyl-carrier protein]. (3R)-3-Hydroxyhexanoyl-[acyl-carrier protein] + NADP+ <=> 3-Oxohexanoyl-[acp] + NADPH + H+ (R04953, EC 1.1.1.100). Catalysed by 3-oxoacyl-[acyl-carrier protein] reductase: F6R98_01050, F6R98_11965, F6R98_12625, fabG, F6R98_19130, F6R98_19215.
7) (3R)-3-Hydroxyhexanoyl-[acyl-carrier protein] => trans-Hex-2-enoyl-[acp]. (3R)-3-Hydroxyhexanoyl-[acyl-carrier protein] <=> trans-Hex-2-enoyl-[acp] + H2O (R04954, EC 4.2.1.59). Catalysed by 3-hydroxyacyl-[acyl-carrier protein] dehydratase / trans-2-decenoyl-[acyl-carrier protein] isomerase: fabA; 3-hydroxyacyl-[acyl-carrier-protein] dehydratase: fabZ.
8) trans-Hex-2-enoyl-[acp] => Hexanoyl-[acp]. Hexanoyl-[acp] + NAD+ <=> trans-Hex-2-enoyl-[acp] + NADH + H+ (R04955, EC 1.3.1.9). Catalysed by enoyl-[acyl-carrier protein] reductase I: F6R98_00280. Alternatively: Hexanoyl-[acp] + NADP+ <=> trans-Hex-2-enoyl-[acp] + NADPH + H+ (R04956, EC 1.3.1.10). Catalysed by enoyl-[acyl-carrier protein] reductase I: F6R98_00280.
9) Hexanoyl-[acp] + Malonyl-[acyl-carrier protein] => 3-Oxooctanoyl-[acp]. Hexanoyl-[acp] + Malonyl-[acyl-carrier protein] <=> 3-Oxooctanoyl-[acp] + CO2 + Acyl-carrier protein (R04957, EC 2.3.1.179, 2.3.1.41). Catalysed by 3-oxoacyl-[acyl-carrier-protein] synthase I: fabB, F6R98_17435; 3-oxoacyl-[acyl-carrier-protein] synthase II: fabF.
10) 3-Oxooctanoyl-[acp] => (3R)-3-Hydroxyoctanoyl-[acyl-carrier protein]. (3R)-3-Hydroxyoctanoyl-[acyl-carrier protein] + NADP+ <=> 3-Oxooctanoyl-[acp] + NADPH + H+ (R04536, EC 1.1.1.100). Catalysed by 3-oxoacyl-[acyl-carrier protein] reductase: F6R98_01050, F6R98_11965, F6R98_12625, fabG, F6R98_19130, F6R98_19215.
11) (3R)-3-Hydroxyoctanoyl-[acyl-carrier protein] => trans-Oct-2-enoyl-[acp]. (3R)-3-Hydroxyoctanoyl-[acyl-carrier protein] <=> trans-Oct-2-enoyl-[acp] + H2O (R04537, EC 4.2.1.59). Catalysed by 3-hydroxyacyl-[acyl-carrier protein] dehydratase / trans-2-decenoyl-[acyl-carrier protein] isomerase: fabA; 3-hydroxyacyl-[acyl-carrier-protein] dehydratase: fabZ.
12) trans-Oct-2-enoyl-[acp] => Octanoyl-[acp]. Octanoyl-[acp] + NAD+ <=> trans-Oct-2-enoyl-[acp] + NADH + H+ (R04958, EC 1.3.1.9). Catalysed by enoyl-[acyl-carrier protein] reductase I: F6R98_00280. Alternatively: Octanoyl-[acp] + NADP+ <=> trans-Oct-2-enoyl-[acp] + NADPH + H+ (R04959, EC 1.3.1.10). Catalysed by enoyl-[acyl-carrier protein] reductase I: F6R98_00280.
13) Octanoyl-[acp] + Malonyl-[acyl-carrier protein] => 3-Oxodecanoyl-[acp]. Octanoyl-[acp] + Malonyl-[acyl-carrier protein] <=> 3-Oxodecanoyl-[acp] + CO2 + Acyl-carrier protein (R04960, EC 2.3.1.179, 2.3.1.41). Catalysed by 3-oxoacyl-[acyl-carrier-protein] synthase I: fabB, F6R98_17435; 3-oxoacyl-[acyl-carrier-protein] synthase II: fabF.
14) 3-Oxodecanoyl-[acp] => (3R)-3-Hydroxydecanoyl-[acyl-carrier protein]. (3R)-3-Hydroxydecanoyl-[acyl-carrier protein] + NADP+ <=> 3-Oxodecanoyl-[acp] + NADPH (R04534, EC 1.1.1.100). Catalysed by 3-oxoacyl-[acyl-carrier protein] reductase: F6R98_01050, F6R98_11965, F6R98_12625, fabG, F6R98_19130, F6R98_19215.
15) (3R)-3-Hydroxydecanoyl-[acyl-carrier protein] => trans-Dec-2-enoyl-[acp]. (3R)-3-Hydroxydecanoyl-[acyl-carrier protein] <=> trans-Dec-2-enoyl-[acp] + H2O (R04535, EC 4.2.1.59). Catalysed by 3-hydroxyacyl-[acyl-carrier protein] dehydratase / trans-2-decenoyl-[acyl-carrier protein] isomerase: fabA; 3-hydroxyacyl-[acyl-carrier-protein] dehydratase: fabZ.
16) trans-Dec-2-enoyl-[acp] => Decanoyl-[acp]. Decanoyl-[acp] + NAD+ <=> trans-Dec-2-enoyl-[acp] + NADH + H+ (R04961, EC 1.3.1.9). Catalysed by enoyl-[acyl-carrier protein] reductase I: F6R98_00280. Alternatively: Decanoyl-[acp] + NADP+ <=> trans-Dec-2-enoyl-[acp] + NADPH + H+ (R04962, EC 1.3.1.10). Catalysed by enoyl-[acyl-carrier protein] reductase I: F6R98_00280.
17) Decanoyl-[acp] + Malonyl-[acyl-carrier protein] => 3-Oxododecanoyl-[acp]. Decanoyl-[acp] + Malonyl-[acyl-carrier protein] <=> 3-Oxododecanoyl-[acp] + CO2 + Acyl-carrier protein (R04963, EC 2.3.1.179, 2.3.1.41). Catalysed by 3-oxoacyl-[acyl-carrier-protein] synthase I: fabB, F6R98_17435; 3-oxoacyl-[acyl-carrier-protein] synthase II: fabF.
18) 3-Oxododecanoyl-[acp] => (3R)-3-Hydroxydodecanoyl-[acyl-carrier protein]. (3R)-3-Hydroxydodecanoyl-[acyl-carrier protein] + NADP+ <=> 3-Oxododecanoyl-[acp] + NADPH + H+ (R04964, EC 1.1.1.100). Catalysed by 3-oxoacyl-[acyl-carrier protein] reductase: F6R98_01050, F6R98_11965, F6R98_12625, fabG, F6R98_19130, F6R98_19215.
19) (3R)-3-Hydroxydodecanoyl-[acyl-carrier protein] => trans-Dodec-2-enoyl-[acp]. (3R)-3-Hydroxydodecanoyl-[acyl-carrier protein] <=> trans-Dodec-2-enoyl-[acp] + H2O (R04965, EC 4.2.1.59). Catalysed by 3-hydroxyacyl-[acyl-carrier protein] dehydratase / trans-2-decenoyl-[acyl-carrier protein] isomerase: fabA; 3-hydroxyacyl-[acyl-carrier-protein] dehydratase: fabZ.
20) trans-Dodec-2-enoyl-[acp] => Dodecanoyl-[acyl-carrier protein]. Dodecanoyl-[acyl-carrier protein] + NAD+ <=> trans-Dodec-2-enoyl-[acp] + NADH + H+ (R04724, EC 1.3.1.9). Catalysed by enoyl-[acyl-carrier protein] reductase I: F6R98_00280. Alternatively: Dodecanoyl-[acyl-carrier protein] + NADP+ <=> trans-Dodec-2-enoyl-[acp] + NADPH + H+ (R04725, EC 1.3.1.10). Catalysed by enoyl-[acyl-carrier protein] reductase I: F6R98_00280.
21) Dodecanoyl-[acyl-carrier protein] + Malonyl-[acyl-carrier protein] => 3-Oxotetradecanoyl-[acp]. Dodecanoyl-[acyl-carrier protein] + Malonyl-[acyl-carrier protein] <=> 3-Oxotetradecanoyl-[acp] + CO2 + Acyl-carrier protein (R04726, EC 2.3.1.179, 2.3.1.41). Catalysed by 3-oxoacyl-[acyl-carrier-protein] synthase I: fabB, F6R98_17435; 3-oxoacyl-[acyl-carrier-protein] synthase II: fabF.
22) 3-Oxotetradecanoyl-[acp] => (3R)-3-Hydroxytetradecanoyl-[acyl-carrier protein]. (3R)-3-Hydroxytetradecanoyl-[acyl-carrier protein] + NADP+ <=> 3-Oxotetradecanoyl-[acp] + NADPH + H+ (R04566, EC 1.1.1.100). Catalysed by 3-oxoacyl-[acyl-carrier protein] reductase: F6R98_01050, F6R98_11965, F6R98_12625, fabG, F6R98_19130, F6R98_19215.
23) (3R)-3-Hydroxytetradecanoyl-[acyl-carrier protein] => trans-Tetradec-2-enoyl-[acp]. (3R)-3-Hydroxytetradecanoyl-[acyl-carrier protein] <=> trans-Tetradec-2-enoyl-[acp] + H2O (R04568, EC 4.2.1.59). Catalysed by 3-hydroxyacyl-[acyl-carrier protein] dehydratase / trans-2-decenoyl-[acyl-carrier protein] isomerase: fabA; 3-hydroxyacyl-[acyl-carrier-protein] dehydratase: fabZ.
24) trans-Tetradec-2-enoyl-[acp] => Tetradecanoyl-[acp]. Tetradecanoyl-[acp] + NAD+ <=> trans-Tetradec-2-enoyl-[acp] + NADH + H+ (R04966, EC 1.3.1.9). Catalysed by enoyl-[acyl-carrier protein] reductase I: F6R98_00280. Alternatively: Tetradecanoyl-[acp] + NADP+ <=> trans-Tetradec-2-enoyl-[acp] + NADPH + H+ (R04967, EC 1.3.1.10). Catalysed by enoyl-[acyl-carrier protein] reductase I: F6R98_00280.
25) Tetradecanoyl-[acp] + Malonyl-[acyl-carrier protein] => 3-Oxohexadecanoyl-[acp]. Tetradecanoyl-[acp] + Malonyl-[acyl-carrier protein] <=> 3-Oxohexadecanoyl-[acp] + CO2 + Acyl-carrier protein (R04968, EC 2.3.1.179, 2.3.1.41). Catalysed by 3-oxoacyl-[acyl-carrier-protein] synthase I: fabB, F6R98_17435; 3-oxoacyl-[acyl-carrier-protein] synthase II: fabF.
26) 3-Oxohexadecanoyl-[acp] => (3R)-3-Hydroxypalmitoyl-[acyl-carrier protein]. (3R)-3-Hydroxypalmitoyl-[acyl-carrier protein] + NADP+ <=> 3-Oxohexadecanoyl-[acp] + NADPH + H+ (R04543, EC 1.1.1.100). Catalysed by 3-oxoacyl-[acyl-carrier protein] reductase: F6R98_01050, F6R98_11965, F6R98_12625, fabG, F6R98_19130, F6R98_19215.
27) (3R)-3-Hydroxypalmitoyl-[acyl-carrier protein] => trans-Hexadec-2-enoyl-[acp]. (3R)-3-Hydroxypalmitoyl-[acyl-carrier protein] <=> trans-Hexadec-2-enoyl-[acp] + H2O (R04544, EC 4.2.1.59). Catalysed by 3-hydroxyacyl-[acyl-carrier protein] dehydratase / trans-2-decenoyl-[acyl-carrier protein] isomerase: fabA; 3-hydroxyacyl-[acyl-carrier-protein] dehydratase: fabZ.
28) trans-Hexadec-2-enoyl-[acp] => Hexadecanoyl-[acp]. Hexadecanoyl-[acp] + NAD+ <=> trans-Hexadec-2-enoyl-[acp] + NADH + H+ (R04969, EC 1.3.1.9). Catalysed by enoyl-[acyl-carrier protein] reductase I: F6R98_00280. Alternatively: Hexadecanoyl-[acp] + NADP+ <=> trans-Hexadec-2-enoyl-[acp] + NADPH + H+ (R04970, EC 1.3.1.10). Catalysed by enoyl-[acyl-carrier protein] reductase I: F6R98_00280.

[Fatty acid biosynthesis, initiation (module M00082, complete in this genome)]
1) Acetyl-CoA => Malonyl-CoA. ATP + Acetyl-CoA + HCO3- <=> ADP + Orthophosphate + Malonyl-CoA (R00742, EC 6.4.1.2). Catalysed by acetyl-CoA carboxylase, biotin carboxylase subunit: accC (F6R98_00045); acetyl-CoA carboxylase carboxyl transferase subunit alpha: accA (F6R98_02670); acetyl-CoA carboxylase carboxyl transferase subunit beta: F6R98_08015; acetyl-CoA carboxylase biotin carboxyl carrier protein: F6R98_00040.
2) Malonyl-CoA => Malonyl-[acyl-carrier protein]. Malonyl-CoA + Acyl-carrier protein <=> CoA + Malonyl-[acyl-carrier protein] (R01626, EC 2.3.1.39). Catalysed by [acyl-carrier-protein] S-malonyltransferase: fabD (F6R98_14105).
3) From the substrate of step 1: Acetyl-CoA => Acetyl-[acyl-carrier protein]. Reaction R01624. No gene is listed for this step.
4) Acetyl-[acyl-carrier protein] + Malonyl-[acyl-carrier protein] => Acetoacetyl-[acp]. Reaction R04355 (fabB, F6R98_17435, fabF), as in step 1 of module M00083.
* Alternative to steps 3-4: Acetyl-CoA + Malonyl-[acyl-carrier protein] => Acetoacetyl-[acp]. Acetyl-CoA + Malonyl-[acyl-carrier protein] <=> Acetoacetyl-[acp] + CoA + CO2 (R10707, EC 2.3.1.180). Catalysed by 3-oxoacyl-[acyl-carrier-protein] synthase III: F6R98_14110, F6R98_19220.

[Further reactions]
* 3-Oxohexanoyl-CoA <=> Butanoyl-CoA + Acetyl-CoA. Acetyl-CoA + Butanoyl-CoA <=> CoA + 3-Oxohexanoyl-CoA (R01177, EC 2.3.1.9). Catalysed by acetyl-CoA C-acetyltransferase: F6R98_11955.
* Acetoacetyl-CoA <=> Acetyl-CoA. 2 Acetyl-CoA <=> CoA + Acetoacetyl-CoA (R00238, EC 2.3.1.9). Catalysed by acetyl-CoA C-acetyltransferase: F6R98_11955.
* Hexadecanoyl-[acp] => 3-Oxostearoyl-[acp]. Hexadecanoyl-[acp] + Malonyl-[acyl-carrier protein] <=> 3-Oxostearoyl-[acp] + Acyl-carrier protein + CO2 (R07762, EC 2.3.1.179, 2.3.1.41). Catalysed by 3-oxoacyl-[acyl-carrier-protein] synthase I: fabB, F6R98_17435; 3-oxoacyl-[acyl-carrier-protein] synthase II: fabF.
* 3-Oxostearoyl-[acp] => (3R)-3-Hydroxyoctadecanoyl-[acyl-carrier protein]. 3-Oxostearoyl-[acp] + NADPH + H+ <=> (3R)-3-Hydroxyoctadecanoyl-[acyl-carrier protein] + NADP+ (R07763, EC 1.1.1.100). Catalysed by 3-oxoacyl-[acyl-carrier protein] reductase: F6R98_01050, F6R98_11965, F6R98_12625, fabG, F6R98_19130, F6R98_19215.
* (3R)-3-Hydroxyoctadecanoyl-[acyl-carrier protein] => (2E)-Octadecenoyl-[acp]. (3R)-3-Hydroxyoctadecanoyl-[acyl-carrier protein] <=> (2E)-Octadecenoyl-[acp] + H2O (R07764, EC 2.3.1.-, 4.2.1.-). Catalysed by 3-hydroxyacyl-[acyl-carrier-protein] dehydratase: fabZ.
* (2E)-Octadecenoyl-[acp] => Octadecanoyl-[acyl-carrier protein]. (2E)-Octadecenoyl-[acp] + NADH + H+ <=> Octadecanoyl-[acyl-carrier protein] + NAD+ (R07765, EC 1.3.1.9). Catalysed by enoyl-[acyl-carrier protein] reductase I: F6R98_00280.
* Links Stearoyl-CoA and Oleoyl-CoA. Stearoyl-CoA + 2 Ferrocytochrome b5 + Oxygen + 2 H+ <=> Oleoyl-CoA + 2 Ferricytochrome b5 + 2 H2O (R02222, EC 1.14.19.1). Catalysed by stearoyl-CoA desaturase (Delta-9 desaturase): F6R98_05350.

[Modules complete in this genome]
* Fatty acid biosynthesis, initiation (M00082)
* Fatty acid biosynthesis, elongation (M00083)

[Related pathways]
* Citrate cycle (TCA cycle)
